Sulfur Metabolism (SMP0420203)

Organism: Aeromonas veronii B565
Category: Metabolite Pathway / Metabolic
Propagated by homology from SMP0000939

Summary:
The sulfur metabolism pathway starts in three possible ways. The first is the uptake of sulfate through an active transport reaction via a sulfate transport system containing an ATP-binding protein which hydrolyses ATP. Sulfate is converted by the sulfate adenylyltransferase enzymatic complex to adenosine phosphosulfate through the addition of adenine from a molecule of ATP, along with one phosphate group. Adenosine phosphosulfate is further converted to phoaphoadenosine phosphosulfate through an ATP hydrolysis and dehydrogenation reaction by the adenylyl-sulfate kinase. Phoaphoadenosine phosphosulfate is finally dehydrogenated and converted to sulfite by phosphoadenosine phosphosulfate reductase. This reaction requires magnesium, and adenosine 3',5'-diphosphate is the bi-product. A thioredoxin is also oxidized. Sulfite can also be produced from the dehydrogenation of cyanide along with the conversion of thiosulfate to thiocyanate by the thiosulfate sulfurtransferase enzymatic complex. Sulfite next undergoes a series of reactions that lead to the production of pyruvic acid, which is a precursor for pathways such as gluconeogenesis. The first reaction in this series is the conversion of sulfite to hydrogen sulfide through hygrogenation and the deoxygenation of sulfite to form a water molecule. The reaction is catalyzed by the sulfite reductase [NADPH] flavoprotein alpha and beta components. Siroheme, 4Fe-4S, flavin mononucleotide, and FAD function as cofactors or prosthetic groups. Hydrogen sulfide next undergoes dehydrogenation in a reversible reaction to form L-Cysteine and acetic acid, via the cysteine synthase complex and the coenzyme pyridoxal 5'-phosphate. L-Cysteine is dehydrogenated and converted to 2-aminoacrylic acid (a bronsted acid) and hydrogen sulfide(which may be reused) by a larger enzymatic complex composed of cysteine synthase A/B, protein malY, cystathionine-β-lyase, and tryptophanase, along with the coenzyme pyridoxal 5'-phosphate. 2-aminoacrylic acid isomerizes to 2-iminopropanoate, which along with a water molecule and a hydrogen ion is lastly converted to pyruvic acid and ammonium in a spontaneous fashion. The second possible initial starting point for sulfur metabolism is the import of taurine(an alternate sulfur source) into the cytoplasm via the taurine ABC transporter complex. Taurine, oxoglutaric acid, and oxygen are converted to sulfite by the alpha-ketoglutarate-dependent taurine dioxygenase. Carbon dioxide, succinic acid, and aminoacetaldehyde are bi-products of this reaction. Sulfite next enters pyruvic acid synthesis as already described. The third variant of sulfur metabolism starts with the import of an alkyl sulfate into the cytoplasm via an aliphatic sulfonate ABC transporter complex which hydrolyses ATP. The alkyl sulfate is dehydrogenated and along with oxygen is converted to sulfite and an aldehyde by the FMNH2-dependent alkanesulfonate monooxygenase enzyme. Water and flavin mononucleotide(which is used in a subsequent reaction as a prosthetic group) are also produced. Sulfite is next converted to pyruvic acid by the process already described.